# Biosynthesis of nucleotide sugars - Treponema pallidum subsp. pertenue Gauthier
KEGG pathway tpg01250
Organism: Treponema pallidum subsp. pertenue Gauthier (Prokaryotes > Bacteria > Spirochaetota > Treponema)
The steps and any description are KEGG's general ones. This genome's genes are matched to them by orthology.
Class: Pathway map

UDP-MurNAc biosynthesis, Fru-6P => UDP-MurNAc (module M00995, partly present):
1. D-Fructose 6-phosphate => D-Glucosamine 6-phosphate. L-Glutamine + D-Fructose 6-phosphate <=> L-Glutamate + D-Glucosamine 6-phosphate (R00768, EC 2.6.1.16). Catalysed by glutamine---fructose-6-phosphate transaminase (isomerizing): glmS (TPEGAU_0861).
2. D-Glucosamine 6-phosphate => alpha-D-Glucosamine 1-phosphate. Reaction R02060. No gene is listed for this step.
3. alpha-D-Glucosamine 1-phosphate => N-Acetyl-alpha-D-glucosamine 1-phosphate. Reaction R05332. No gene is listed for this step.
4. N-Acetyl-alpha-D-glucosamine 1-phosphate => UDP-N-acetyl-alpha-D-glucosamine. Reaction R00416. No gene is listed for this step.
5. UDP-N-acetyl-alpha-D-glucosamine => UDP-N-acetyl-3-(1-carboxyvinyl)-D-glucosamine. Phosphoenolpyruvate + UDP-N-acetyl-alpha-D-glucosamine <=> UDP-N-acetyl-3-(1-carboxyvinyl)-D-glucosamine + Orthophosphate (R00660, EC 2.5.1.7). Catalysed by UDP-N-acetylglucosamine 1-carboxyvinyltransferase: murA (TPEGAU_0029).
6. UDP-N-acetyl-3-(1-carboxyvinyl)-D-glucosamine => UDP-N-acetylmuramate. UDP-N-acetylmuramate + NAD+ <=> UDP-N-acetyl-3-(1-carboxyvinyl)-D-glucosamine + NADH + H+ (R03191, EC 1.3.1.98). Catalysed by UDP-N-acetylmuramate dehydrogenase: murB (TPEGAU_0090). Alternatively: UDP-N-acetylmuramate + NADP+ <=> UDP-N-acetyl-3-(1-carboxyvinyl)-D-glucosamine + NADPH + H+ (R03192, EC 1.3.1.98). Catalysed by UDP-N-acetylmuramate dehydrogenase: murB.

UDP-Glc biosynthesis, Glc => UDP-Glc (module M00549, partly present):
1. alpha-D-Glucose => alpha-D-Glucose 6-phosphate. ATP + alpha-D-Glucose <=> ADP + alpha-D-Glucose 6-phosphate (R01786, EC 2.7.1.1). Catalysed by hexokinase: TPEGAU_0505.
2. alpha-D-Glucose 6-phosphate => D-Glucose 1-phosphate. D-Glucose 1-phosphate <=> alpha-D-Glucose 6-phosphate (R00959, EC 5.4.2.2). Catalysed by phosphoglucomutase: TPEGAU_0642.
3. D-Glucose 1-phosphate => UDP-glucose. Reaction R00289. No gene is listed for this step.

Further reactions:
  D-Mannose => D-Mannose 6-phosphate. ATP + D-Mannose <=> ADP + D-Mannose 6-phosphate (R01326, EC 2.7.1.1). Catalysed by hexokinase: TPEGAU_0505.
  alpha-D-Galactose => alpha-D-Galactose 1-phosphate. ATP + alpha-D-Galactose <=> ADP + alpha-D-Galactose 1-phosphate (R01092, EC 2.7.1.6). Catalysed by galactokinase: galK (TPEGAU_0418).
  alpha-D-Glucose 6-phosphate <=> D-Fructose 6-phosphate (R13199, EC 5.3.1.9). Catalysed by glucose-6-phosphate isomerase: pgi (TPEGAU_0475).
  D-Fructose => D-Fructose 6-phosphate. ATP + D-Fructose <=> ADP + D-Fructose 6-phosphate (R00760, EC 2.7.1.1). Catalysed by hexokinase: TPEGAU_0505.
  D-Glucosamine => D-Glucosamine 6-phosphate. ATP + D-Glucosamine <=> ADP + D-Glucosamine 6-phosphate (R01961, EC 2.7.1.1). Catalysed by hexokinase: TPEGAU_0505.
